3-hydroxypropanoate/4-hydroxybutanate cycle in an organism or community that the file does not name
Subsystem of output_orthofinder_from_UTI89 (PaulineGHG/aucomana), a genome-scale metabolic model of an organism or community that the file does not name. It holds 7 reactions and 14 genes.

reaction | equation | compartment | EC | gene rule | PMID
acetyl-CoA acetyltransferase | 2 acetyl-CoA <=> CoA + acetoacetyl-CoA | cytosol | - | (LF82_3647) or (LF82_0186) or (LF82_0613) or (LF82_0618) | -
putative enzyme | (S)-3-hydroxybutanoyl-CoA + NAD+ <=> acetoacetyl-CoA + NADH + H+ | cytosol | - | (LF82_0619) or (LF82_0614) | -
putative conserved protein | (R)-methylmalonyl-CoA <=> succinyl-CoA | cytosol | - | LF82_453 | -
(S)-3-hydroxybutanoyl-CoA dehydrogenase | (S)-3-hydroxybutanoyl-CoA <=> H2O + crotonyl-CoA | cytosol | - | LF82_709 | -
carnitine operon protein CaiE | hydrogencarbonate + H+ <=> CO2 + H2O | cytosol | - | (LF82_0261) or (LF82_0264) or (LF82_2744) | -
acetyl CoA carboxylase, biotin carboxylase subunit | a [biotin carboxyl-carrier-protein dimer]-N6-biotinyl-L-lysine + hydrogencarbonate + ATP => phosphate + a [carboxyl-carrier protein dimer]-N6-carboxybiotinyl-L-lysine + ADP + H+ | cytosol | - | LF82_0010 | -
acetyl-coenzyme A carboxylase carboxyl transferase subunit beta | acetyl-CoA + a [carboxyl-carrier protein dimer]-N6-carboxybiotinyl-L-lysine => malonyl-CoA + a [biotin carboxyl-carrier-protein dimer]-N6-biotinyl-L-lysine | cytosol | - | (LF82_0011) or (LF82_0008) | -

Genes: LF82_3647, LF82_0186, LF82_0613, LF82_0618, LF82_0010, LF82_453, LF82_0619, LF82_0614, LF82_709, LF82_0011, LF82_0008, LF82_0261, LF82_0264, LF82_2744